Cardiolipin Biosynthesis CL(16:1(9Z)/16:1(9Z)/14:0/18:4(6Z,9Z,12Z,15Z)) (SMP0640565)

Organism: Rattus norvegicus
Category: Metabolite Pathway / Metabolic
Propagated by homology from SMP0209718

Summary:
Cardiolipin (CL) is an important component of the inner mitochondrial membrane where it constitutes about 20% of the total lipid composition. It is essential for the optimal function of numerous enzymes that are involved in mitochondrial energy metabolism (Wikipedia). Cardiolipin biosynthesis occurs mainly in the mitochondria, but there also exists an alternative synthesis route for CDP-diacylglycerol that takes place in the endoplasmic reticulum. This second route may supplement this pathway. All membrane-localized enzymes are coloured dark green in the image. First, dihydroxyacetone phosphate (or glycerone phosphate) from glycolysis is used by the cytosolic enzyme glycerol-3-phosphate dehydrogenase [NAD(+)] to synthesize sn-glycerol 3-phosphate. Second, the mitochondrial outer membrane enzyme glycerol-3-phosphate acyltransferase esterifies an acyl-group to the sn-1 position of sn-glycerol 3-phosphate to form 1-acyl-sn-glycerol 3-phosphate (lysophosphatidic acid or LPA). Third, the enzyme 1-acyl-sn-glycerol-3-phosphate acyltransferase converts LPA into phosphatidic acid (PA or 1,2-diacyl-sn-glycerol 3-phosphate) by esterifying an acyl-group to the sn-2 position of the glycerol backbone. PA is then transferred to the inner mitochondrial membrane to continue cardiolipin synthesis. Fourth, magnesium-dependent phosphatidate cytidylyltransferase catalyzes the conversion of PA into CDP-diacylglycerol. Fifth, CDP-diacylglycerol--glycerol-3-phosphate 3-phosphatidyltransferase synthesizes phosphatidylglycerophosphate (PGP). Sixth, phosphatidylglycerophosphatase and protein-tyrosine phosphatase dephosphorylates PGP to form phosphatidylglycerol (PG). Last, cardiolipin synthase catalyzes the synthesis of cardiolipin by transferring a phosphatidyl group from a second CDP-diacylglycerol to PG. It requires a divalent metal cation cofactor.

References:
PMID 15057822, PMID 22673903, PMID 15489334, PMID 15632090